One subsystem of 1717.498 (emmamglass/PATHGENN), a genome-scale metabolic model of Corynebacterium diphtheriae: 39 reactions and 40 genes.
The model file names no subsystems; reactions are grouped by the subsystem or pathway that their identifiers have in BiGG, VMH, KEGG or MetaCyc, so a group may be only a fragment of its pathway.
Gene identifiers with a prefix, such as cdi:DIP1196, appear to be sequence matches in KEGG and can belong to other species.

reaction | equation | compartment | EC | gene rule | PMID
Cytidylate Kinase | CMP + ATP + H+ ⇌ CDP + ADP | cytosol | 2.7.4.14, 2.7.4.25 | cdi:DIP1196 | -
2'-Deoxycytidine diphosphate:oxidized-thioredoxin 2'-oxidoreductase | CDP + trdrd ⇌ H2O + dCDP + trdox | cytosol | 1.17.4.1 | cde:CDHC02_1770 or pzi:CWO85_01355 or cdip:ERS451417_01867 or cdi:DIP1924 or jpo:G7058_09485 | -
Cytidylate Kinase | dCMP + ATP + H+ ⇌ dCDP + ADP | cytosol | 2.7.4.14, 2.7.4.25 | cdi:DIP1196 | -
Dcdp Phosphotransferase | ATP + dCDP ⇌ ADP + dCTP | cytosol | 2.7.4.6 | cdz:CD31A_1786 | -
Dctp Deaminase | dCTP + H2O + H+ ⇌ dUTP + NH3 | cytosol | 3.5.4.13 | cdr:CDHC03_2035 | -
Dutp Pyrophosphatase | H2O + dUTP → PPi + 2 H+ + dUMP | cytosol | 3.6.1.19, 3.6.1.23 | cdp:CD241_1756 or cted:CTEST_04230 or cst:CLOST_0588 or cdi:DIP1400 | -
ATP:dUMP phosphotransferase | dUMP + ATP + H+ ⇌ ADP + dUDP | cytosol | 2.7.4.4, 2.7.4.9 | cdp:CD241_0631 | -
2'-Deoxyuridine 5'-diphosphate:oxidized-thioredoxin | UDP + trdrd ⇌ dUDP + H2O + trdox | cytosol | 1.17.4.1 | cde:CDHC02_1770 or pzi:CWO85_01355 or cdip:ERS451417_01867 or cdi:DIP1924 or jpo:G7058_09485 | -
Dudp Phosphotransferase | ATP + dUDP ⇌ ADP + dUTP | cytosol | 2.7.4.6 | cdz:CD31A_1786 | -
Thioredoxin Reductase (Nadph) | trdox + NADPH + H+ ⇌ trdrd + NADP | cytosol | 1.6.4.5, 1.8.1.9 | tsm:ASU32_13775 or mthn:4412656_02447 or cdh:CDB402_2230 or mste:MSTE_02679 or tmar:MARIT_0467 | -
5'-Nucleotidase (Dump) | H2O + dUMP → Phosphate + Deoxyuridine | cytosol | 3.1.3.5 | fpla:A4U99_16375 | -
Deoxycytidine aminohydrolase | Deoxycytidine + H2O + H+ ⇌ Deoxyuridine + NH3 | cytosol | 3.5.4.14, 3.5.4.5 | cdh:CDB402_1834 or dau:Daud_2046 | -
deoxyuridine:orthophosphate 2-deoxy-D-ribosyltransferase | Phosphate + Deoxyuridine ⇌ Uracil + deoxyribose-1-phosphate | cytosol | 2.4.2.1, 2.4.2.23, 2.4.2.3 | cdh:CDB402_1833 or cdh:CDB402_0187 | -
UMP diphosphorylase | Uracil + PRPP → PPi + H+ + UMP | cytosol | 2.4.2.9 | cdi:DIP1335 or cdp:CD241_0582 | -
Ump Kinase | UMP + ATP + H+ ⇌ UDP + ADP | cytosol | 2.7.4.14, 2.7.4.22, 2.7.4.4 | cdr:CDHC03_1427 or cdi:DIP1196 | -
Rxnqt-4150 | H2O + UMP → Phosphate + Uridine | cytosol | 3.1.3.5 | fpla:A4U99_16375 | -
Cytidine Deaminase | Cytidine + H2O + H+ ⇌ Uridine + NH3 | cytosol | 3.5.4.5 | cdh:CDB402_1834 or dau:Daud_2046 | -
Thymidine:Phosphate Deoxy-Alpha-D-Ribosyltransferase | Thymidine + Phosphate ⇌ deoxyribose-1-phosphate + Thymine | cytosol | 2.4.2.2, 2.4.2.4 | cdh:CDB402_1833 | -
5,10-Methylenetetrahydrofolate:dUMP C-methyltransferase | 5-10-Methylenetetrahydrofolate + dUMP → Dihydrofolate + dTMP | cytosol | 2.1.1.45 | cdp:CD241_0739 | -
Thymidylate Kinase | dTMP + ATP + H+ ⇌ dTDP + ADP | cytosol | 2.7.4.12, 2.7.4.13, 2.7.4.9 | cdp:CD241_0631 | -
Dtdp Phosphotransferase | ATP + dTDP ⇌ ADP + TTP | cytosol | 2.7.4.6 | cdz:CD31A_1786 | -
5'-nucleotidase (dTMP) | H2O + dTMP → Phosphate + Thymidine | cytosol | 3.1.3.35, 3.1.3.5 | fpla:A4U99_16375 | -
5,10-Methylenetetrahydrofolate,Nadph:Dump C-Methyltransferase | 5-10-Methylenetetrahydrofolate + dUMP + FADH2 ⇌ FAD + Tetrahydrofolate + dTMP | cytosol | 2.1.1.148 | cdi:DIP1465 | -
ATP:CDP phosphotransferase | ATP + CDP ⇌ ADP + CTP | cytosol | 2.7.4.6 | cdz:CD31A_1786 | -
CTP aminohydrolase | CTP + H2O + H+ ⇌ UTP + NH3 | cytosol | 3.5.4.13 | cdr:CDHC03_2035 | -
CTP synthase | H2O + ATP + L-Glutamine + UTP → ADP + Phosphate + L-Glutamate + CTP + 2 H+ | cytosol | 6.3.4.2 | hhm:BN341_18130 | -
Utp:Ammonia Ligase (Adp-Forming) | ATP + NH3 + UTP → ADP + Phosphate + CTP + 2 H+ | cytosol | 6.3.4.2 | hhm:BN341_18130 | -
ATP:UDP phosphotransferase | ATP + UDP ⇌ ADP + UTP | cytosol | 2.7.4.6 | cdz:CD31A_1786 | -
CARBPSYN-RXN | H2CO3 + H2O + 2 ATP + L-Glutamine → Carbamoylphosphate + 2 ADP + Phosphate + L-Glutamate + 2 H+ | cytosol | 6.3.5.5 | cdi:DIP1331 or haxi:HAALTHF_04080n or cdi:DIP1332 | -
ASPCARBTRANS-RXN | L-Aspartate + Carbamoylphosphate → Phosphate + H+ + N-Carbamoyl-L-aspartate | cytosol | 2.1.3.2 | cdi:DIP1334 | -
Dihydroorotase | N-Carbamoyl-L-aspartate + H+ ⇌ S-Dihydroorotate + H2O | cytosol | 3.5.2.3 | cde:CDHC02_1239 | -
(S)-dihydroorotate:quinone oxidoreductase | Chinone + S-Dihydroorotate ⇌ Orotate + Quinol | cytosol | 1.3.5.2 | cds:CDC7B_1258 | -
OPRT | Orotidylic acid + PPi + H+ ⇌ PRPP + Orotate | cytosol | 2.4.2.10 | cdr:CDHC03_1991 | -
3-Hydroxypropionate:Nadp+ Oxidoreductase | Hydracrylic acid + NADP ⇌ 3-Oxopropanoate + NADPH + H+ | cytosol | 1.1.1.-, 1.1.1.298 | afd:Alfi_1752 | -
5'-Nucleotidase (Dcmp) | H2O + dCMP → Phosphate + Deoxycytidine | cytosol | 3.1.3.-, 3.1.3.5 | fpla:A4U99_16375 | -
Cytidine-5'-Monophosphate Phosphohydrolase | H2O + CMP → Phosphate + Cytidine | cytosol | 3.1.3.5, 3.1.3.91 | fpla:A4U99_16375 | -
P1,P4-Bis(5'-Uridyl)-Tetraphosphate Uridylohydrolase | UppppU + H2O → UTP + H+ + UMP | cytosol | 3.6.1.17 | tth:TT_C1859 or rch:RUM_04020 | -
ODCase | H+ + Orotidylic acid → CO2 + UMP | cytosol | 4.1.1.23 | cdi:DIP1330 | -
Atp:2'-Deoxy-5-Hydroxymethylcytidine-5'-Diphosphate Phosphotransferase | 2'-Deoxy-5-hydroxymethylcytidine-5'-diphosphate + ATP ⇌ 2'-Deoxy-5-hydroxymethylcytidine-5'-triphosphate + ADP | cytosol | 2.7.4.6 | cdz:CD31A_1786 | -

Subsystem: Pyrimidine metabolism